Glycine, serine, alanine, and threonine metabolism in Enterococcus faecium E1620
Subsystem of AGORA2 Enterococcus faecium E1620, a genome-scale metabolic model of Enterococcus faecium E1620, version 2.01. It holds 8 reactions and 8 genes.

- L-Aspartate 4-semialdehyde + NADP+ + phosphate <=> 4-Phospho-L-aspartate + H+ + NADPH in the cytosol. aspartate-semialdehyde dehydrogenase (EC 1.2.1.11), encoded by 1138904.3.638_2.peg.
- L-aspartate + ATP <=> 4-Phospho-L-aspartate + ADP in the cytosol. aspartate kinase (EC 2.7.2.4), encoded by 1138904.3.637.peg.
- S-Aminomethyldihydrolipoylprotein + 5,6,7,8-Tetrahydrofolate => Dihydrolipolprotein + 5,10-Methylenetetrahydrofolate + Ammonium in the cytosol. glycine cleavage complex (EC 2.1.2.10), encoded by OIK_RS08125 and unknown gene.
- Dihydrolipolprotein + NAD+ => H+ + Lipoylprotein + NADH in the cytosol. glycine-cleavage complex (EC 1.8.1.4), encoded by (unknown gene and OIK_RS08125) or (unknown gene and OIK_RS08125 and unknown gene).
- L-serine + 5,6,7,8-Tetrahydrofolate <=> Glycine + H2O + 5,10-Methylenetetrahydrofolate in the cytosol. Glycine Hydroxymethyltransferase, Reversible (EC 2.1.2.1), encoded by 1138904.3.1711.peg.
- Acetyl-CoA + Glycine <=> L-2-amino-3-oxobutanoic acid + CoA in the cytosol. glycine C-acetyltransferase (EC 2.3.1.29), encoded by 1138904.3.1473_4.peg.
- 3-Phospho-D-glycerate + NAD+ <=> 3-phosphonatooxypyruvate(3-) + H+ + NADH in the cytosol. 3-Phospho-D-glycerateNAD+ 2-oxidoreductase (EC 1.1.1.95), encoded by 1138904.3.1113.peg or 1138904.3.1671.peg.
- NAD+ + L-threonine => L-2-amino-3-oxobutanoic acid + H+ + NADH in the cytosol. L-threonine dehydrogenase (EC 1.1.1.103), encoded by 1138904.3.1474.peg.